One subsystem of RA7 (SystemsBioinformatics/pub-data), a genome-scale metabolic model of Pseudomonas putida KT2440: 5 reactions and 5 genes.

reaction | equation | compartment | EC | gene rule | PMID
histidase | L-histidine => ammonium + urocanate | system | 4.3.1.3 | PP_5032 | -
urocanase | urocanate + H2O => 4-imidazolone-5-propanoate | system | 4.2.1.49 | PP_5033 | -
imidazolonepropionase;imidazolone-5-propionate hydrolase;imidazole propionase | 4-imidazolone-5-propanoate + H2O => N-formimino-L-glutamate | system | 3.5.2.7 | PP_5030 | 16990261
formiminoglutamate deiminase | N-formimino-L-glutamate + H2O => ammonium + N-formyl-L-glutamate | system | 3.5.3.13 | PP_5036 | -
N-formylglutamate amidohydrolase | N-formyl-L-glutamate + H2O => formate + L-glutamate | system | 3.5.1.68 | PP_5029 | -

Subsystem: L-histidine degradation II